One subsystem of KB1 (AGStecher/OMM12-Resource), a genome-scale metabolic model of Enterococcus faecalis: 45 reactions and 8 genes.

1. Dodecanoyl-[acyl-carrier protein]:malonyl-CoA C-acyltransferase(decarboxylating, oxoacyl- and enoyl-reducing), EC 1.3.1.9
   H+ + NADH + (2E)-Dodecenoyl-[acp] → NAD + Dodecanoyl-ACP  (cytosol)
   Genes: QQR11284_1 or QQR11360_1 or QQR12980_1
   KEGG R04724; MetaNetX MNXR109080

2. dodecanoyl-[acyl-carrier-protein]:malonyl-[acyl-carrier-protein] C-acyltransferase (decarboxylating), EC 2.3.1.180
   H+ + Dodecanoyl-ACP + Malonyl-acyl-carrierprotein- → CO2 + 3-oxotetradecanoyl-acp + ACP  (cytosol)
   Genes: QQR11098_1 or QQR11103_1 or QQR11284_1 or QQR11360_1 or QQR12979_1
   KEGG R04726; MetaNetX MNXR109082

3. (3R)-3-Hydroxybutanoyl-[acyl-carrier-protein] hydro-lyase, EC 4.2.1.59, 4.2.1.58, 4.2.1.60, 4.2.1.61
   (R)-3-Hydroxybutanoyl-[acyl-carrier protein] → H2O + But-2-enoyl-[acyl-carrier protein]  (cytosol)
   Genes: QQR11105_1 or QQR12978_1
   KEGG R04428; MetaNetX MNXR94886

4. Butyryl-[acyl-carrier protein]:malonyl-CoA C-acyltransferase(decarboxylating, oxoacyl- and enoyl-reducing), EC 1.3.1.9
   H+ + NADH + But-2-enoyl-[acyl-carrier protein] → NAD + Butyryl-ACP  (cytosol)
   Genes: QQR11284_1 or QQR11360_1 or QQR12980_1
   KEGG R04429; MetaNetX MNXR108883

5. butyryl-[acyl-carrier protein]:malonyl-[acyl-carrier-protein] C-acyltransferase (decarboxylating), EC 2.3.1.180
   H+ + Butyryl-ACP + Malonyl-acyl-carrierprotein- → CO2 + 3-Oxohexanoyl-[acp] + ACP  (cytosol)
   Genes: QQR11098_1 or QQR11103_1 or QQR11284_1 or QQR11360_1 or QQR12979_1
   KEGG R04952; MetaNetX MNXR109245

6. 3-hydroxyacyl-[acyl-carrier-protein] dehydratase (n-C4:0), EC 4.2.1.59, 4.2.1.58, 4.2.1.60, 4.2.1.61
   (R)-3-Hydroxyacyl-[acyl-carrier protein] ⇌ H2O + But-2-enoyl-[acyl-carrier protein]  (cytosol)
   Genes: QQR11105_1 or QQR12978_1

7. (3R)-3-Hydroxybutanoyl-[acyl-carrier-protein] hydro-lyase, EC 4.2.1.59, 4.2.1.58, 4.2.1.60, 4.2.1.61
   D-3-Hydroxyhexanoyl-[acp] ⇌ H2O + (2E)-Hexenoyl-[acp]  (cytosol)
   Genes: QQR11105_1 or QQR11284_1 or QQR11360_1 or QQR12978_1
   KEGG R04954; MetaNetX MNXR94887

8. Hexanoyl-[acyl-carrier protein]:malonyl-CoA C-acyltransferase(decarboxylating, oxoacyl- and enoyl-reducing), EC 1.3.1.9
   H+ + NADH + (2E)-Hexenoyl-[acp] → NAD + Hexanoyl-ACP  (cytosol)
   Genes: QQR11284_1 or QQR11360_1 or QQR12980_1
   KEGG R04955; MetaNetX MNXR109246

9. hexanoyl-[acyl-carrier protein]:malonyl-[acyl-carrier-protein] C-acyltransferase (decarboxylating), EC 2.3.1.180
   H+ + Hexanoyl-ACP + Malonyl-acyl-carrierprotein- → CO2 + 3-oxooctanoyl-acp + ACP  (cytosol)
   Genes: QQR11098_1 or QQR11103_1 or QQR11284_1 or QQR11360_1 or QQR12979_1
   KEGG R04957; MetaNetX MNXR109248

10. (3R)-3-Hydroxypalmitoyl-[acyl-carrier-protein] hydro-lyase, EC 4.2.1.59, 4.2.1.58, 4.2.1.60, 4.2.1.61
   R-3-hydroxypalmitoyl-acyl-carrierprotein- ⇌ H2O + (2E)-Hexadecenoyl-[acp]  (cytosol)
   Genes: QQR11105_1 or QQR11284_1 or QQR11360_1 or QQR12978_1
   KEGG R04544; MetaNetX MNXR94881

11. Hexadecanoyl-[acyl-carrier protein]:malonyl-CoA C-acyltransferase(decarboxylating, oxoacyl- and enoyl-reducing), EC 1.3.1.9
   H+ + NADH + (2E)-Hexadecenoyl-[acp] → NAD + hexadecanoyl-acp  (cytosol)
   Genes: QQR11284_1 or QQR11360_1 or QQR12980_1
   KEGG R04969; MetaNetX MNXR109258

12. trans hexadecenoyl-[acp] reductase, EC 1.3.1.9
   H+ + NADH + (2E)-Hexadecenoyl-[acp] → NAD + Palmitoyl-ACP  (cytosol)
   Genes: QQR12980_1

13. 3-oxoacyl-[acyl-carrier-protein] synthase (n-C18:0), EC 2.3.1.179, 2.3.1.41
   H+ + Malonyl-acyl-carrierprotein- + Palmitoyl-ACP → CO2 + ACP + 3-Oxooctadecanoyl-[acyl-carrier protein]  (cytosol)
   Genes: QQR11103_1 or QQR12979_1

14. (3R)-3-Hydroxybutanoyl-[acyl-carrier-protein] hydro-lyase, EC 4.2.1.59, 4.2.1.58, 4.2.1.60, 4.2.1.61
   (R)-3-Hydroxydecanoyl-[acyl-carrier protein] ⇌ H2O + (2E)-Decenoyl-[acp]  (cytosol)
   Genes: QQR11105_1 or QQR11284_1 or QQR11360_1 or QQR12978_1
   KEGG R04535; MetaNetX MNXR94876

15. Decanoyl-[acyl-carrier protein]:malonyl-CoA C-acyltransferase(decarboxylating, oxoacyl- and enoyl-reducing), EC 1.3.1.9
   H+ + NADH + (2E)-Decenoyl-[acp] → NAD + Decanoyl-ACP  (cytosol)
   Genes: QQR11284_1 or QQR11360_1 or QQR12980_1
   KEGG R04961; MetaNetX MNXR109252

16. Decanoyl-[acyl-carrier protein]:malonyl-[acyl-carrier-protein] C-acyltransferase (decarboxylating), EC 2.3.1.180
   H+ + Decanoyl-ACP + Malonyl-acyl-carrierprotein- → CO2 + 3-oxododecanoyl-acp + ACP  (cytosol)
   Genes: QQR11098_1 or QQR11103_1 or QQR11284_1 or QQR11360_1 or QQR12979_1
   KEGG R04963; MetaNetX MNXR109254

17. (3R)-3-Hydroxybutanoyl-[acyl-carrier-protein] hydro-lyase, EC 4.2.1.59, 4.2.1.58, 4.2.1.60, 4.2.1.61
   (R)-3-Hydroxyoctanoyl-[acyl-carrier protein] → H2O + (2E)-Octenoyl-[acp]  (cytosol)
   Genes: QQR11105_1 or QQR11284_1 or QQR11360_1 or QQR12978_1
   KEGG R04537; MetaNetX MNXR94888

18. Octanoyl-[acyl-carrier protein]:malonyl-CoA C-acyltransferase(decarboxylating, oxoacyl- and enoyl-reducing), EC 1.3.1.9
   H+ + NADH + (2E)-Octenoyl-[acp] → NAD + Octanoyl-ACP  (cytosol)
   Genes: QQR11284_1 or QQR11360_1 or QQR12980_1
   KEGG R04958; MetaNetX MNXR109249

19. Octanoyl-[acyl-carrier protein]:malonyl-[acyl-carrier-protein] C-acyltransferase (decarboxylating), EC 2.3.1.180
   H+ + Octanoyl-ACP + Malonyl-acyl-carrierprotein- → CO2 + 3-oxodecanoyl-acp + ACP  (cytosol)
   Genes: QQR11098_1 or QQR11103_1 or QQR11284_1 or QQR11360_1 or QQR12979_1
   KEGG R04960; MetaNetX MNXR109251

20. (3R)-3-Hydroxypalmitoyl-[acyl-carrier-protein] hydro-lyase, EC 4.2.1.59, 4.2.1.58, 4.2.1.60, 4.2.1.61
   HMA ⇌ H2O + (2E)-Tetradecenoyl-[acp]  (cytosol)
   Genes: QQR11105_1 or QQR11284_1 or QQR11360_1 or QQR12978_1
   KEGG R04568; MetaNetX MNXR94879

21. Tetradecanoyl-[acyl-carrier protein]:malonyl-CoA C-acyltransferase(decarboxylating, oxoacyl- and enoyl-reducing), EC 1.3.1.9
   H+ + NADH + (2E)-Tetradecenoyl-[acp] → NAD + Myristoyl-ACP  (cytosol)
   Genes: QQR11284_1 or QQR11360_1 or QQR12980_1
   KEGG R04966; MetaNetX MNXR109255

22. Tetradecanoyl-[acyl-carrier protein]:malonyl-[acyl-carrier-protein] C-acyltransferase (decarboxylating), EC 2.3.1.180
   H+ + Myristoyl-ACP + Malonyl-acyl-carrierprotein- → CO2 + 3-oxohexadecanoyl-acp + ACP  (cytosol)
   Genes: QQR11098_1 or QQR11103_1 or QQR11284_1 or QQR11360_1 or QQR12979_1
   KEGG R04968; MetaNetX MNXR109257

23. acyl-[acyl-carrier-protein]:NAD+ oxidoreductase, EC 1.3.1.9
   H+ + NADH + trans-2,3-Dehydroacyl-[acyl-carrier protein] → NAD + Acyl-[acyl-carrier protein]  (cytosol)
   Genes: QQR12980_1
   KEGG R01403; MetaNetX MNXR106970

24. (3R)-3-Hydroxypalmitoyl-[acyl-carrier protein] hydro-lyase, EC 4.2.1.59, 4.2.1.58, 4.2.1.60, 4.2.1.61
   R-3-hydroxypalmitoyl-acyl-carrierprotein- ⇌ H2O + 2-Hexadecenoyl-[acyl-carrier protein]  (cytosol)
   Genes: QQR11105_1 or QQR12978_1

25. rxn07579, EC 1.3.1.9
   H+ + NADH + (2E)-Octadecenoyl-[acp] → NAD + Stearoyl-[acyl-carrier protein]  (cytosol)
   Genes: QQR12980_1
   KEGG R07765; MetaNetX MNXR111353

26. 3-hydroxyacyl-[acyl-carrier-protein] dehydratase (n-C12:1), EC 4.2.1.59, 4.2.1.58, 4.2.1.60, 4.2.1.61
   (R)-3-hydroxy-cis-dodec-5-enoyl-[acyl-carrier protein] → H2O + trans-3-cis-5-dodecenoyl-[acyl-carrier protein]  (cytosol)
   Genes: QQR11105_1 or QQR12978_1

27. enoyl-[acyl-carrier-protein] reductase (NADH) (n-C12:1), EC 1.3.1.9
   H+ + NADH + trans-3-cis-5-dodecenoyl-[acyl-carrier protein] ⇌ NAD + cis-dodec-5-enoyl-[acyl-carrier protein]  (cytosol)
   Genes: QQR12980_1

28. 3-oxoacyl-[acyl-carrier-protein] synthase (n-C14:1), EC 2.3.1.179, 2.3.1.41
   H+ + Malonyl-acyl-carrierprotein- + cis-dodec-5-enoyl-[acyl-carrier protein] → CO2 + ACP + 3-oxo-cis-myristol-7-eoyl-[acyl-carrier protein]  (cytosol)
   Genes: QQR11103_1 or QQR12979_1

29. 3-hydroxyacyl-[acyl-carrier-protein] dehydratase (n-C14:1), EC 4.2.1.59, 4.2.1.58, 4.2.1.60, 4.2.1.61
   (R)-3-hydroxy-cis-myristol-7-eoyl-[acyl-carrier protein] → H2O + trans-3-cis-7-myristoleoyl-[acyl-carrier protein]  (cytosol)
   Genes: QQR11105_1 or QQR12978_1

30. enoyl-[acyl-carrier-protein] reductase (NADH) (n-C14:1), EC 1.3.1.9
   H+ + NADH + trans-3-cis-7-myristoleoyl-[acyl-carrier protein] ⇌ NAD + Tetradecenoyl-ACP  (cytosol)
   Genes: QQR12980_1

31. 3-oxoacyl-[acyl-carrier-protein] synthase (n-C16:1), EC 2.3.1.179, 2.3.1.41
   H+ + Malonyl-acyl-carrierprotein- + Tetradecenoyl-ACP → CO2 + ACP + 3-oxo-cis-palm-9-eoyl-[acyl-carrier protein]  (cytosol)
   Genes: QQR11103_1 or QQR12979_1

32. 3-hydroxyacyl-[acyl-carrier-protein] dehydratase (n-C16:1), EC 4.2.1.59, 4.2.1.58, 4.2.1.60, 4.2.1.61
   (R)-3-hydroxy-cis-palm-9-eoyl-[acyl-carrier protein] → H2O + trans-3-cis-9-palmitoleoyl-[acyl-carrier protein]  (cytosol)
   Genes: QQR11105_1 or QQR12978_1

33. enoyl-[acyl-carrier-protein] reductase (NADH) (n-C16:1), EC 1.3.1.9
   H+ + NADH + trans-3-cis-9-palmitoleoyl-[acyl-carrier protein] ⇌ NAD + Hexadecenoyl-ACP  (cytosol)
   Genes: QQR12980_1

34. 3-oxoacyl-[acyl-carrier-protein] synthase (n-C18:1), EC 2.3.1.179, 2.3.1.41
   H+ + Malonyl-acyl-carrierprotein- + Hexadecenoyl-ACP → CO2 + ACP + 3-oxo-cis-vacc-11-enoyl-[acyl-carrier protein]  (cytosol)
   Genes: QQR11103_1 or QQR12979_1

35. 3-hydroxyacyl-[acyl-carrier-protein] dehydratase (n-C18:0), EC 4.2.1.59, 4.2.1.58, 4.2.1.60, 4.2.1.61
   R-3-Hydroxyoctadecanoyl-acyl-carrierprotein- → H2O + trans-octadec-2-enoyl-[acyl-carrier protein]  (cytosol)
   Genes: QQR11105_1 or QQR12978_1
   KEGG R07764; MetaNetX MNXR94883

36. 3-hydroxyacyl-[acyl-carrier-protein] dehydratase (n-C18:1), EC 4.2.1.59, 4.2.1.58, 4.2.1.60, 4.2.1.61
   (R)-3-hydroxy-cis-vacc-11-enoyl-[acyl-carrier protein] → H2O + trans-3-cis-11-vacceoyl-[acyl-carrier protein]  (cytosol)
   Genes: QQR11105_1 or QQR12978_1

37. enoyl-[acyl-carrier-protein] reductase (NADH) (n-C18:1), EC 1.3.1.9
   H+ + NADH + trans-3-cis-11-vacceoyl-[acyl-carrier protein] ⇌ NAD + Octadecenoyl-ACP  (cytosol)
   Genes: QQR12980_1

38. 3-oxoacyl-[acyl-carrier-protein] synthase (n-C12:1), EC 2.3.1.179, 2.3.1.41
   H+ + Malonyl-acyl-carrierprotein- + cis-dec-3-enoyl-[acyl-carrier protein] → CO2 + ACP + 3-oxo-cis-dodec-5-enoyl-[acyl-carrier protein]  (cytosol)
   Genes: QQR11103_1 or QQR12979_1

39. b-ketoacyl synthetase (Iso-C14:0), EC 2.3.1.179, 2.3.1.41
   12 H+ + 8 NADPH + 4 Malonyl-acyl-carrierprotein- + Iso-C6:0 ACP → 4 H2O + 4 CO2 + 8 NADP + 4 ACP + Iso-C14:0 ACP  (cytosol)
   Genes: QQR11103_1 or QQR12979_1

40. b-ketoacyl synthetase (Iso-C15:0), EC 2.3.1.179, 2.3.1.41
   12 H+ + 8 NADPH + 4 Malonyl-acyl-carrierprotein- + Iso-C7:0 ACP → 4 H2O + 4 CO2 + 8 NADP + 4 ACP + iso-C15:0 ACP  (cytosol)
   Genes: QQR11103_1 or QQR12979_1

41. b-ketoacyl synthetase (C15:0), EC 2.3.1.179, 2.3.1.41
   15 H+ + 10 NADPH + 5 Malonyl-acyl-carrierprotein- + Fatty Acid (n-C5:0 ACP) → 5 H2O + 5 CO2 + 10 NADP + 5 ACP + pentadecanoyl-ACP (n-C15:0ACP)  (cytosol)
   Genes: QQR11103_1 or QQR12979_1

42. b-ketoacyl synthetase (Iso-C16:0), EC 2.3.1.179, 2.3.1.41
   15 H+ + 10 NADPH + 5 Malonyl-acyl-carrierprotein- + Iso-C6:0 ACP → 5 H2O + 5 CO2 + 10 NADP + 5 ACP + Iso-C16:0 ACP  (cytosol)
   Genes: QQR11103_1 or QQR12979_1

43. b-ketoacyl synthetase (C17:0), EC 2.3.1.179, 2.3.1.41
   18 H+ + 12 NADPH + 6 Malonyl-acyl-carrierprotein- + Fatty Acid (n-C5:0 ACP) → 6 H2O + 6 CO2 + 12 NADP + 6 ACP + heptadecanoyl-ACP (n-C17:0ACP)  (cytosol)
   Genes: QQR11103_1 or QQR12979_1

44. MALONYL-ACPDECARBOX-RXN, EC 2.3.1.179, 2.3.1.41
   H+ + Malonyl-acyl-carrierprotein- → CO2 + Acetyl-ACP  (cytosol)
   Genes: QQR11103_1 or QQR12979_1

45. Acyl-[acyl-carrier-protein]:malonyl-[acyl-carrier-protein] C-acyltransferase (decarboxylating), EC 2.3.1.180
   H+ + Malonyl-acyl-carrierprotein- + Acetyl-ACP → CO2 + Acetoacetyl-ACP + ACP  (cytosol)
   Genes: QQR11098_1 or QQR11103_1 or QQR11284_1 or QQR11360_1 or QQR12979_1
   KEGG R04355; MetaNetX MNXR100912

Genes: QQR11284_1, QQR11360_1, QQR12980_1, QQR11105_1, QQR12978_1, QQR11098_1, QQR11103_1, QQR12979_1

Subsystem: oleate biosynthesis IV (anaerobic)